Protein assembly in Homo sapiens
Subsystem of blankName (saracardoso/Metabolic_Models), a genome-scale metabolic model of Homo sapiens. It holds 24 reactions and 13 genes.

reaction | equation | compartment | EC | gene rule | PMID
MAR05151 | 1827 ATP + 13 glycyl-tRNA(gly) + 1828 H2O + 63 L-alanyl-tRNA(ala) + 27 L-arginyl-tRNA(arg) + 17 L-asparaginyl-tRNA(asn) + 36 L-aspartyl-tRNA(asp) + 35 L-cysteinyl-tRNA(cys) + 20 L-glutaminyl-tRNA(gln) + 62 L-glutamyl-tRNA(glu) + 16 L-histidyl-tRNA(his) + 9 L-isoleucyl-tRNA(ile) + 64 L-leucyl-tRNA(leu) + 60 L-lysyl-tRNA(lys) + 7 L-methionyl-tRNA(met) + 35 L-phenylalanyl-tRNA(phe) + 24 L-prolyl-tRNA(pro) + 28 L-seryl-tRNA(ser) + 29 L-threonyl-tRNA(thr) + 2 L-tryptophanyl-tRNA(trp) + 19 L-tyrosyl-tRNA(tyr) + 43 L-valyl-tRNA(val) => 1827 ADP + albumin + 2425 H+ + 1827 Pi + 63 tRNA(ala) + 27 tRNA(arg) + 17 tRNA(asn) + 36 tRNA(asp) + 35 tRNA(cys) + 20 tRNA(gln) + 62 tRNA(glu) + 13 tRNA(gly) + 16 tRNA(his) + 9 tRNA(ile) + 64 tRNA(leu) + 60 tRNA(lys) + 7 tRNA(met) + 35 tRNA(phe) + 24 tRNA(pro) + 28 tRNA(ser) + 29 tRNA(thr) + 2 tRNA(trp) + 19 tRNA(tyr) + 43 tRNA(val) | cytosol | - | ALB | - Closed in the default model.
MAR05152 | 1269 ATP + 16 glycyl-tRNA(gly) + 1270 H2O + 34 L-alanyl-tRNA(ala) + 16 L-arginyl-tRNA(arg) + 19 L-asparaginyl-tRNA(asn) + 25 L-aspartyl-tRNA(asp) + 3 L-cysteinyl-tRNA(cys) + 17 L-glutaminyl-tRNA(gln) + 29 L-glutamyl-tRNA(glu) + 9 L-histidyl-tRNA(his) + 20 L-isoleucyl-tRNA(ile) + 59 L-leucyl-tRNA(leu) + 26 L-lysyl-tRNA(lys) + 14 L-methionyl-tRNA(met) + 25 L-phenylalanyl-tRNA(phe) + 16 L-prolyl-tRNA(pro) + 30 L-seryl-tRNA(ser) + 29 L-threonyl-tRNA(thr) + 3 L-tryptophanyl-tRNA(trp) + 9 L-tyrosyl-tRNA(tyr) + 24 L-valyl-tRNA(val) => 1269 ADP + antichymotrypsin + 1680 H+ + 1269 Pi + 34 tRNA(ala) + 16 tRNA(arg) + 19 tRNA(asn) + 25 tRNA(asp) + 3 tRNA(cys) + 17 tRNA(gln) + 29 tRNA(glu) + 16 tRNA(gly) + 9 tRNA(his) + 20 tRNA(ile) + 59 tRNA(leu) + 26 tRNA(lys) + 14 tRNA(met) + 25 tRNA(phe) + 16 tRNA(pro) + 30 tRNA(ser) + 29 tRNA(thr) + 3 tRNA(trp) + 9 tRNA(tyr) + 24 tRNA(val) | cytosol | - | SERPINA3 | - Closed in the default model.
MAR05153 | 1254 ATP + 24 glycyl-tRNA(gly) + 1255 H2O + 26 L-alanyl-tRNA(ala) + 7 L-arginyl-tRNA(arg) + 19 L-asparaginyl-tRNA(asn) + 24 L-aspartyl-tRNA(asp) + 3 L-cysteinyl-tRNA(cys) + 18 L-glutaminyl-tRNA(gln) + 32 L-glutamyl-tRNA(glu) + 13 L-histidyl-tRNA(his) + 20 L-isoleucyl-tRNA(ile) + 51 L-leucyl-tRNA(leu) + 34 L-lysyl-tRNA(lys) + 10 L-methionyl-tRNA(met) + 27 L-phenylalanyl-tRNA(phe) + 19 L-prolyl-tRNA(pro) + 25 L-seryl-tRNA(ser) + 30 L-threonyl-tRNA(thr) + 3 L-tryptophanyl-tRNA(trp) + 6 L-tyrosyl-tRNA(tyr) + 27 L-valyl-tRNA(val) => 1254 ADP + antitrypsin + 1657 H+ + 1254 Pi + 26 tRNA(ala) + 7 tRNA(arg) + 19 tRNA(asn) + 24 tRNA(asp) + 3 tRNA(cys) + 18 tRNA(gln) + 32 tRNA(glu) + 24 tRNA(gly) + 13 tRNA(his) + 20 tRNA(ile) + 51 tRNA(leu) + 34 tRNA(lys) + 10 tRNA(met) + 27 tRNA(phe) + 19 tRNA(pro) + 25 tRNA(ser) + 30 tRNA(thr) + 3 tRNA(trp) + 6 tRNA(tyr) + 27 tRNA(val) | cytosol | - | SERPINA1 | - Closed in the default model.
MAR05154 | 13683 ATP + 207 glycyl-tRNA(gly) + 13684 H2O + 275 L-alanyl-tRNA(ala) + 150 L-arginyl-tRNA(arg) + 247 L-asparaginyl-tRNA(asn) + 233 L-aspartyl-tRNA(asp) + 25 L-cysteinyl-tRNA(cys) + 230 L-glutaminyl-tRNA(gln) + 298 L-glutamyl-tRNA(glu) + 115 L-histidyl-tRNA(his) + 285 L-isoleucyl-tRNA(ile) + 533 L-leucyl-tRNA(leu) + 357 L-lysyl-tRNA(lys) + 79 L-methionyl-tRNA(met) + 224 L-phenylalanyl-tRNA(phe) + 171 L-prolyl-tRNA(pro) + 392 L-seryl-tRNA(ser) + 300 L-threonyl-tRNA(thr) + 37 L-tryptophanyl-tRNA(trp) + 151 L-tyrosyl-tRNA(tyr) + 252 L-valyl-tRNA(val) => 13683 ADP + apoB100 + 18220 H+ + 13683 Pi + 275 tRNA(ala) + 150 tRNA(arg) + 247 tRNA(asn) + 233 tRNA(asp) + 25 tRNA(cys) + 230 tRNA(gln) + 298 tRNA(glu) + 207 tRNA(gly) + 115 tRNA(his) + 285 tRNA(ile) + 533 tRNA(leu) + 357 tRNA(lys) + 79 tRNA(met) + 224 tRNA(phe) + 171 tRNA(pro) + 392 tRNA(ser) + 300 tRNA(thr) + 37 tRNA(trp) + 151 tRNA(tyr) + 252 tRNA(val) | cytosol | - | APOB | - Closed in the default model.
MAR05155 | 372 ATP + 6 glycyl-tRNA(gly) + 373 H2O + 11 L-alanyl-tRNA(ala) + 9 L-arginyl-tRNA(arg) + L-asparaginyl-tRNA(asn) + 8 L-aspartyl-tRNA(asp) + 2 L-cysteinyl-tRNA(cys) + 7 L-glutaminyl-tRNA(gln) + 5 L-glutamyl-tRNA(glu) + L-histidyl-tRNA(his) + 4 L-isoleucyl-tRNA(ile) + 20 L-leucyl-tRNA(leu) + 4 L-lysyl-tRNA(lys) + 5 L-methionyl-tRNA(met) + 3 L-phenylalanyl-tRNA(phe) + 9 L-prolyl-tRNA(pro) + 8 L-seryl-tRNA(ser) + 6 L-threonyl-tRNA(thr) + 4 L-tyrosyl-tRNA(tyr) + 11 L-valyl-tRNA(val) => 372 ADP + apo-[ACP] + 496 H+ + 372 Pi + 11 tRNA(ala) + 9 tRNA(arg) + tRNA(asn) + 8 tRNA(asp) + 2 tRNA(cys) + 7 tRNA(gln) + 5 tRNA(glu) + 6 tRNA(gly) + tRNA(his) + 4 tRNA(ile) + 20 tRNA(leu) + 4 tRNA(lys) + 5 tRNA(met) + 3 tRNA(phe) + 9 tRNA(pro) + 8 tRNA(ser) + 6 tRNA(thr) + 4 tRNA(tyr) + 11 tRNA(val) | cytosol | - | - | - Closed in the default model.
MAR05156 | 261 ATP + 3 glycyl-tRNA(gly) + 262 H2O + 3 L-alanyl-tRNA(ala) + L-arginyl-tRNA(arg) + L-asparaginyl-tRNA(asn) + 13 L-aspartyl-tRNA(asp) + L-cysteinyl-tRNA(cys) + 3 L-glutaminyl-tRNA(gln) + 9 L-glutamyl-tRNA(glu) + L-histidyl-tRNA(his) + 8 L-isoleucyl-tRNA(ile) + 10 L-leucyl-tRNA(leu) + 7 L-lysyl-tRNA(lys) + 5 L-methionyl-tRNA(met) + 3 L-phenylalanyl-tRNA(phe) + 5 L-prolyl-tRNA(pro) + 3 L-seryl-tRNA(ser) + L-threonyl-tRNA(thr) + 4 L-tyrosyl-tRNA(tyr) + 6 L-valyl-tRNA(val) => 261 ADP + 334 H+ + mitoApo-[ACP] + 261 Pi + 3 tRNA(ala) + tRNA(arg) + tRNA(asn) + 13 tRNA(asp) + tRNA(cys) + 3 tRNA(gln) + 9 tRNA(glu) + 3 tRNA(gly) + tRNA(his) + 8 tRNA(ile) + 10 tRNA(leu) + 7 tRNA(lys) + 5 tRNA(met) + 3 tRNA(phe) + 5 tRNA(pro) + 3 tRNA(ser) + tRNA(thr) + 4 tRNA(tyr) + 6 tRNA(val) | cytosol | - | - | - Closed in the default model.
MAR05157 | 249 ATP + 3 glycyl-tRNA(gly) + 250 H2O + 5 L-alanyl-tRNA(ala) + 4 L-arginyl-tRNA(arg) + L-asparaginyl-tRNA(asn) + 4 L-aspartyl-tRNA(asp) + 3 L-glutaminyl-tRNA(gln) + 8 L-glutamyl-tRNA(glu) + 4 L-isoleucyl-tRNA(ile) + 12 L-leucyl-tRNA(leu) + 9 L-lysyl-tRNA(lys) + 2 L-methionyl-tRNA(met) + 4 L-phenylalanyl-tRNA(phe) + 4 L-prolyl-tRNA(pro) + 9 L-seryl-tRNA(ser) + 3 L-threonyl-tRNA(thr) + L-tryptophanyl-tRNA(trp) + 7 L-valyl-tRNA(val) => 249 ADP + apoC1 + 333 H+ + 249 Pi + 5 tRNA(ala) + 4 tRNA(arg) + tRNA(asn) + 4 tRNA(asp) + 3 tRNA(gln) + 8 tRNA(glu) + 3 tRNA(gly) + 4 tRNA(ile) + 12 tRNA(leu) + 9 tRNA(lys) + 2 tRNA(met) + 4 tRNA(phe) + 4 tRNA(pro) + 9 tRNA(ser) + 3 tRNA(thr) + tRNA(trp) + 7 tRNA(val) | cytosol | - | APOC1 | - Closed in the default model.
MAR05158 | 303 ATP + 5 glycyl-tRNA(gly) + 304 H2O + 7 L-alanyl-tRNA(ala) + 2 L-arginyl-tRNA(arg) + L-asparaginyl-tRNA(asn) + 4 L-aspartyl-tRNA(asp) + 8 L-glutaminyl-tRNA(gln) + 8 L-glutamyl-tRNA(glu) + L-isoleucyl-tRNA(ile) + 15 L-leucyl-tRNA(leu) + 6 L-lysyl-tRNA(lys) + 3 L-methionyl-tRNA(met) + 4 L-phenylalanyl-tRNA(phe) + 5 L-prolyl-tRNA(pro) + 9 L-seryl-tRNA(ser) + 10 L-threonyl-tRNA(thr) + L-tryptophanyl-tRNA(trp) + 5 L-tyrosyl-tRNA(tyr) + 7 L-valyl-tRNA(val) => 303 ADP + apoC2 + 400 H+ + 303 Pi + 7 tRNA(ala) + 2 tRNA(arg) + tRNA(asn) + 4 tRNA(asp) + 8 tRNA(gln) + 8 tRNA(glu) + 5 tRNA(gly) + tRNA(ile) + 15 tRNA(leu) + 6 tRNA(lys) + 3 tRNA(met) + 4 tRNA(phe) + 5 tRNA(pro) + 9 tRNA(ser) + 10 tRNA(thr) + tRNA(trp) + 5 tRNA(tyr) + 7 tRNA(val) | cytosol | - | APOC2 | - Closed in the default model.
MAR05159 | 297 ATP + 3 glycyl-tRNA(gly) + 298 H2O + 15 L-alanyl-tRNA(ala) + 4 L-arginyl-tRNA(arg) + 7 L-aspartyl-tRNA(asp) + 6 L-glutaminyl-tRNA(gln) + 5 L-glutamyl-tRNA(glu) + L-histidyl-tRNA(his) + 11 L-leucyl-tRNA(leu) + 6 L-lysyl-tRNA(lys) + 3 L-methionyl-tRNA(met) + 4 L-phenylalanyl-tRNA(phe) + 3 L-prolyl-tRNA(pro) + 12 L-seryl-tRNA(ser) + 5 L-threonyl-tRNA(thr) + 3 L-tryptophanyl-tRNA(trp) + 2 L-tyrosyl-tRNA(tyr) + 9 L-valyl-tRNA(val) => 297 ADP + apoC3 + 394 H+ + 297 Pi + 15 tRNA(ala) + 4 tRNA(arg) + 7 tRNA(asp) + 6 tRNA(gln) + 5 tRNA(glu) + 3 tRNA(gly) + tRNA(his) + 11 tRNA(leu) + 6 tRNA(lys) + 3 tRNA(met) + 4 tRNA(phe) + 3 tRNA(pro) + 12 tRNA(ser) + 5 tRNA(thr) + 3 tRNA(trp) + 2 tRNA(tyr) + 9 tRNA(val) | cytosol | - | APOC3 | - Closed in the default model.
MAR05160 | 8022 ATP + 262 glycyl-tRNA(gly) + 8023 H2O + 134 L-alanyl-tRNA(ala) + 134 L-arginyl-tRNA(arg) + 138 L-asparaginyl-tRNA(asn) + 176 L-aspartyl-tRNA(asp) + 48 L-cysteinyl-tRNA(cys) + 110 L-glutaminyl-tRNA(gln) + 186 L-glutamyl-tRNA(glu) + 62 L-histidyl-tRNA(his) + 104 L-isoleucyl-tRNA(ile) + 166 L-leucyl-tRNA(leu) + 154 L-lysyl-tRNA(lys) + 48 L-methionyl-tRNA(met) + 98 L-phenylalanyl-tRNA(phe) + 114 L-prolyl-tRNA(pro) + 278 L-seryl-tRNA(ser) + 182 L-threonyl-tRNA(thr) + 60 L-tryptophanyl-tRNA(trp) + 98 L-tyrosyl-tRNA(tyr) + 122 L-valyl-tRNA(val) => 8022 ADP + fibrinogen + 10622 H+ + 8022 Pi + 134 tRNA(ala) + 134 tRNA(arg) + 138 tRNA(asn) + 176 tRNA(asp) + 48 tRNA(cys) + 110 tRNA(gln) + 186 tRNA(glu) + 262 tRNA(gly) + 62 tRNA(his) + 104 tRNA(ile) + 166 tRNA(leu) + 154 tRNA(lys) + 48 tRNA(met) + 98 tRNA(phe) + 114 tRNA(pro) + 278 tRNA(ser) + 182 tRNA(thr) + 60 tRNA(trp) + 98 tRNA(tyr) + 122 tRNA(val) | cytosol | - | FGA | - Closed in the default model.
MAR05161 | 1218 ATP + 31 glycyl-tRNA(gly) + 1219 H2O + 30 L-alanyl-tRNA(ala) + 9 L-arginyl-tRNA(arg) + 21 L-asparaginyl-tRNA(asn) + 25 L-aspartyl-tRNA(asp) + 12 L-cysteinyl-tRNA(cys) + 17 L-glutaminyl-tRNA(gln) + 25 L-glutamyl-tRNA(glu) + 13 L-histidyl-tRNA(his) + 18 L-isoleucyl-tRNA(ile) + 31 L-leucyl-tRNA(leu) + 35 L-lysyl-tRNA(lys) + 5 L-methionyl-tRNA(met) + 8 L-phenylalanyl-tRNA(phe) + 21 L-prolyl-tRNA(pro) + 18 L-seryl-tRNA(ser) + 22 L-threonyl-tRNA(thr) + 8 L-tryptophanyl-tRNA(trp) + 21 L-tyrosyl-tRNA(tyr) + 36 L-valyl-tRNA(val) => 1218 ADP + 1618 H+ + haptoglobin + 1218 Pi + 30 tRNA(ala) + 9 tRNA(arg) + 21 tRNA(asn) + 25 tRNA(asp) + 12 tRNA(cys) + 17 tRNA(gln) + 25 tRNA(glu) + 31 tRNA(gly) + 13 tRNA(his) + 18 tRNA(ile) + 31 tRNA(leu) + 35 tRNA(lys) + 5 tRNA(met) + 8 tRNA(phe) + 21 tRNA(pro) + 18 tRNA(ser) + 22 tRNA(thr) + 8 tRNA(trp) + 21 tRNA(tyr) + 36 tRNA(val) | cytosol | - | - | - Closed in the default model.
MAR05162 | 2430 ATP + 62 glycyl-tRNA(gly) + 2431 H2O + 37 L-alanyl-tRNA(ala) + 42 L-arginyl-tRNA(arg) + 40 L-asparaginyl-tRNA(asn) + 36 L-aspartyl-tRNA(asp) + 48 L-cysteinyl-tRNA(cys) + 31 L-glutaminyl-tRNA(gln) + 56 L-glutamyl-tRNA(glu) + 24 L-histidyl-tRNA(his) + 22 L-isoleucyl-tRNA(ile) + 48 L-leucyl-tRNA(leu) + 49 L-lysyl-tRNA(lys) + 11 L-methionyl-tRNA(met) + 21 L-phenylalanyl-tRNA(phe) + 69 L-prolyl-tRNA(pro) + 56 L-seryl-tRNA(ser) + 61 L-threonyl-tRNA(thr) + 19 L-tryptophanyl-tRNA(trp) + 30 L-tyrosyl-tRNA(tyr) + 48 L-valyl-tRNA(val) => 2430 ADP + 3239 H+ + 2430 Pi + plasminogen + 37 tRNA(ala) + 42 tRNA(arg) + 40 tRNA(asn) + 36 tRNA(asp) + 48 tRNA(cys) + 31 tRNA(gln) + 56 tRNA(glu) + 62 tRNA(gly) + 24 tRNA(his) + 22 tRNA(ile) + 48 tRNA(leu) + 49 tRNA(lys) + 11 tRNA(met) + 21 tRNA(phe) + 69 tRNA(pro) + 56 tRNA(ser) + 61 tRNA(thr) + 19 tRNA(trp) + 30 tRNA(tyr) + 48 tRNA(val) | cytosol | - | PLG | - Closed in the default model.
MAR05163 | 1866 ATP + 49 glycyl-tRNA(gly) + 1867 H2O + 42 L-alanyl-tRNA(ala) + 44 L-arginyl-tRNA(arg) + 25 L-asparaginyl-tRNA(asn) + 35 L-aspartyl-tRNA(asp) + 26 L-cysteinyl-tRNA(cys) + 26 L-glutaminyl-tRNA(gln) + 51 L-glutamyl-tRNA(glu) + 13 L-histidyl-tRNA(his) + 22 L-isoleucyl-tRNA(ile) + 51 L-leucyl-tRNA(leu) + 29 L-lysyl-tRNA(lys) + 9 L-methionyl-tRNA(met) + 21 L-phenylalanyl-tRNA(phe) + 33 L-prolyl-tRNA(pro) + 38 L-seryl-tRNA(ser) + 36 L-threonyl-tRNA(thr) + 14 L-tryptophanyl-tRNA(trp) + 21 L-tyrosyl-tRNA(tyr) + 37 L-valyl-tRNA(val) => 1866 ADP + 2475 H+ + 1866 Pi + prothrombin + 42 tRNA(ala) + 44 tRNA(arg) + 25 tRNA(asn) + 35 tRNA(asp) + 26 tRNA(cys) + 26 tRNA(gln) + 51 tRNA(glu) + 49 tRNA(gly) + 13 tRNA(his) + 22 tRNA(ile) + 51 tRNA(leu) + 29 tRNA(lys) + 9 tRNA(met) + 21 tRNA(phe) + 33 tRNA(pro) + 38 tRNA(ser) + 36 tRNA(thr) + 14 tRNA(trp) + 21 tRNA(tyr) + 37 tRNA(val) | cytosol | - | F2 | - Closed in the default model.
MAR05164 | 2094 ATP + 52 glycyl-tRNA(gly) + 2095 H2O + 61 L-alanyl-tRNA(ala) + 27 L-arginyl-tRNA(arg) + 34 L-asparaginyl-tRNA(asn) + 45 L-aspartyl-tRNA(asp) + 40 L-cysteinyl-tRNA(cys) + 17 L-glutaminyl-tRNA(gln) + 42 L-glutamyl-tRNA(glu) + 19 L-histidyl-tRNA(his) + 15 L-isoleucyl-tRNA(ile) + 65 L-leucyl-tRNA(leu) + 58 L-lysyl-tRNA(lys) + 10 L-methionyl-tRNA(met) + 28 L-phenylalanyl-tRNA(phe) + 32 L-prolyl-tRNA(pro) + 41 L-seryl-tRNA(ser) + 30 L-threonyl-tRNA(thr) + 8 L-tryptophanyl-tRNA(trp) + 26 L-tyrosyl-tRNA(tyr) + 48 L-valyl-tRNA(val) => MAM00186c + 2094 ADP + 2790 H+ + 2094 Pi + 61 tRNA(ala) + 27 tRNA(arg) + 34 tRNA(asn) + 45 tRNA(asp) + 40 tRNA(cys) + 17 tRNA(gln) + 42 tRNA(glu) + 52 tRNA(gly) + 19 tRNA(his) + 15 tRNA(ile) + 65 tRNA(leu) + 58 tRNA(lys) + 10 tRNA(met) + 28 tRNA(phe) + 32 tRNA(pro) + 41 tRNA(ser) + 30 tRNA(thr) + 8 tRNA(trp) + 26 tRNA(tyr) + 48 tRNA(val) | cytosol | - | TFRC | -
MAR05165 | 951 ATP + 18 glycyl-tRNA(gly) + 952 H2O + 39 L-alanyl-tRNA(ala) + 34 L-arginyl-tRNA(arg) + L-asparaginyl-tRNA(asn) + 11 L-aspartyl-tRNA(asp) + 2 L-cysteinyl-tRNA(cys) + 32 L-glutaminyl-tRNA(gln) + 40 L-glutamyl-tRNA(glu) + 2 L-histidyl-tRNA(his) + 2 L-isoleucyl-tRNA(ile) + 41 L-leucyl-tRNA(leu) + 13 L-lysyl-tRNA(lys) + 8 L-methionyl-tRNA(met) + 4 L-phenylalanyl-tRNA(phe) + 8 L-prolyl-tRNA(pro) + 14 L-seryl-tRNA(ser) + 12 L-threonyl-tRNA(thr) + 8 L-tryptophanyl-tRNA(trp) + 4 L-tyrosyl-tRNA(tyr) + 24 L-valyl-tRNA(val) => 951 ADP + apoE + 1264 H+ + 951 Pi + 39 tRNA(ala) + 34 tRNA(arg) + tRNA(asn) + 11 tRNA(asp) + 2 tRNA(cys) + 32 tRNA(gln) + 40 tRNA(glu) + 18 tRNA(gly) + 2 tRNA(his) + 2 tRNA(ile) + 41 tRNA(leu) + 13 tRNA(lys) + 8 tRNA(met) + 4 tRNA(phe) + 8 tRNA(pro) + 14 tRNA(ser) + 12 tRNA(thr) + 8 tRNA(trp) + 4 tRNA(tyr) + 24 tRNA(val) | cytosol | - | APOE | - Closed in the default model.
MAR05166 | 801 ATP + 11 glycyl-tRNA(gly) + 802 H2O + 23 L-alanyl-tRNA(ala) + 17 L-arginyl-tRNA(arg) + 5 L-asparaginyl-tRNA(asn) + 16 L-aspartyl-tRNA(asp) + 19 L-glutaminyl-tRNA(gln) + 30 L-glutamyl-tRNA(glu) + 6 L-histidyl-tRNA(his) + 41 L-leucyl-tRNA(leu) + 22 L-lysyl-tRNA(lys) + 4 L-methionyl-tRNA(met) + 8 L-phenylalanyl-tRNA(phe) + 10 L-prolyl-tRNA(pro) + 16 L-seryl-tRNA(ser) + 12 L-threonyl-tRNA(thr) + 5 L-tryptophanyl-tRNA(trp) + 7 L-tyrosyl-tRNA(tyr) + 15 L-valyl-tRNA(val) => 801 ADP + apoA1 + 1061 H+ + 801 Pi + 23 tRNA(ala) + 17 tRNA(arg) + 5 tRNA(asn) + 16 tRNA(asp) + 19 tRNA(gln) + 30 tRNA(glu) + 11 tRNA(gly) + 6 tRNA(his) + 41 tRNA(leu) + 22 tRNA(lys) + 4 tRNA(met) + 8 tRNA(phe) + 10 tRNA(pro) + 16 tRNA(ser) + 12 tRNA(thr) + 5 tRNA(trp) + 7 tRNA(tyr) + 15 tRNA(val) | cytosol | 3.4.24.19 | BMP1 | - Closed in the default model.
MAR05167 | 315 ATP + 5 glycyl-tRNA(gly) + 316 H2O + 8 L-alanyl-tRNA(ala) + 3 L-asparaginyl-tRNA(asn) + 7 L-aspartyl-tRNA(asp) + 5 L-cysteinyl-tRNA(cys) + 5 L-glutaminyl-tRNA(gln) + 10 L-glutamyl-tRNA(glu) + L-histidyl-tRNA(his) + 4 L-isoleucyl-tRNA(ile) + 6 L-leucyl-tRNA(leu) + 12 L-lysyl-tRNA(lys) + 3 L-methionyl-tRNA(met) + 9 L-phenylalanyl-tRNA(phe) + 3 L-prolyl-tRNA(pro) + 7 L-seryl-tRNA(ser) + 4 L-threonyl-tRNA(thr) + L-tryptophanyl-tRNA(trp) + L-tyrosyl-tRNA(tyr) + 11 L-valyl-tRNA(val) => 315 ADP + 415 H+ + 315 Pi + thioredoxin + 8 tRNA(ala) + 3 tRNA(asn) + 7 tRNA(asp) + 5 tRNA(cys) + 5 tRNA(gln) + 10 tRNA(glu) + 5 tRNA(gly) + tRNA(his) + 4 tRNA(ile) + 6 tRNA(leu) + 12 tRNA(lys) + 3 tRNA(met) + 9 tRNA(phe) + 3 tRNA(pro) + 7 tRNA(ser) + 4 tRNA(thr) + tRNA(trp) + tRNA(tyr) + 11 tRNA(val) | cytosol | - | - | 14702039, 15164053, 16097034, 1874447, 1998498, 2176490, 2785919, 3170595 Closed in the default model.
MAR05168 | 498 ATP + 10 glycyl-tRNA(gly) + 499 H2O + 11 L-alanyl-tRNA(ala) + 9 L-arginyl-tRNA(arg) + 4 L-asparaginyl-tRNA(asn) + 12 L-aspartyl-tRNA(asp) + 3 L-cysteinyl-tRNA(cys) + 10 L-glutaminyl-tRNA(gln) + 6 L-glutamyl-tRNA(glu) + 3 L-histidyl-tRNA(his) + 9 L-isoleucyl-tRNA(ile) + 15 L-leucyl-tRNA(leu) + 11 L-lysyl-tRNA(lys) + 4 L-methionyl-tRNA(met) + 6 L-phenylalanyl-tRNA(phe) + 12 L-prolyl-tRNA(pro) + 8 L-seryl-tRNA(ser) + 12 L-threonyl-tRNA(thr) + 2 L-tryptophanyl-tRNA(trp) + 2 L-tyrosyl-tRNA(tyr) + 17 L-valyl-tRNA(val) => 498 ADP + 666 H+ + mitothioredoxin + 498 Pi + 11 tRNA(ala) + 9 tRNA(arg) + 4 tRNA(asn) + 12 tRNA(asp) + 3 tRNA(cys) + 10 tRNA(gln) + 6 tRNA(glu) + 10 tRNA(gly) + 3 tRNA(his) + 9 tRNA(ile) + 15 tRNA(leu) + 11 tRNA(lys) + 4 tRNA(met) + 6 tRNA(phe) + 12 tRNA(pro) + 8 tRNA(ser) + 12 tRNA(thr) + 2 tRNA(trp) + 2 tRNA(tyr) + 17 tRNA(val) | cytosol | - | - | 10591208, 12032145, 12080052, 15461802, 15489334, 16195549 Closed in the default model.
MAR05169 | 855 ATP + 21 glycyl-tRNA(gly) + 856 H2O + 21 L-alanyl-tRNA(ala) + 20 L-arginyl-tRNA(arg) + 11 L-asparaginyl-tRNA(asn) + 10 L-aspartyl-tRNA(asp) + 5 L-cysteinyl-tRNA(cys) + 17 L-glutaminyl-tRNA(gln) + 22 L-glutamyl-tRNA(glu) + 6 L-histidyl-tRNA(his) + 10 L-isoleucyl-tRNA(ile) + 31 L-leucyl-tRNA(leu) + 19 L-lysyl-tRNA(lys) + 12 L-methionyl-tRNA(met) + 6 L-phenylalanyl-tRNA(phe) + 12 L-prolyl-tRNA(pro) + 20 L-seryl-tRNA(ser) + 12 L-threonyl-tRNA(thr) + 5 L-tryptophanyl-tRNA(trp) + 4 L-tyrosyl-tRNA(tyr) + 21 L-valyl-tRNA(val) => 855 ADP + 1147 H+ + 855 Pi + STAR + 21 tRNA(ala) + 20 tRNA(arg) + 11 tRNA(asn) + 10 tRNA(asp) + 5 tRNA(cys) + 17 tRNA(gln) + 22 tRNA(glu) + 21 tRNA(gly) + 6 tRNA(his) + 10 tRNA(ile) + 31 tRNA(leu) + 19 tRNA(lys) + 12 tRNA(met) + 6 tRNA(phe) + 12 tRNA(pro) + 20 tRNA(ser) + 12 tRNA(thr) + 5 tRNA(trp) + 4 tRNA(tyr) + 21 tRNA(val) | cytosol | - | - | - Closed in the default model.
MAR05170 | 579 ATP + 13 glycyl-tRNA(gly) + 580 H2O + 10 L-alanyl-tRNA(ala) + 4 L-arginyl-tRNA(arg) + 3 L-asparaginyl-tRNA(asn) + 9 L-aspartyl-tRNA(asp) + 8 L-cysteinyl-tRNA(cys) + 4 L-glutaminyl-tRNA(gln) + 11 L-glutamyl-tRNA(glu) + 3 L-histidyl-tRNA(his) + 12 L-isoleucyl-tRNA(ile) + 28 L-leucyl-tRNA(leu) + 11 L-lysyl-tRNA(lys) + 4 L-methionyl-tRNA(met) + 5 L-phenylalanyl-tRNA(phe) + 19 L-prolyl-tRNA(pro) + 20 L-seryl-tRNA(ser) + 10 L-threonyl-tRNA(thr) + 3 L-tryptophanyl-tRNA(trp) + 4 L-tyrosyl-tRNA(tyr) + 12 L-valyl-tRNA(val) => 579 ADP + GM2A + 767 H+ + 579 Pi + 10 tRNA(ala) + 4 tRNA(arg) + 3 tRNA(asn) + 9 tRNA(asp) + 8 tRNA(cys) + 4 tRNA(gln) + 11 tRNA(glu) + 13 tRNA(gly) + 3 tRNA(his) + 12 tRNA(ile) + 28 tRNA(leu) + 11 tRNA(lys) + 4 tRNA(met) + 5 tRNA(phe) + 19 tRNA(pro) + 20 tRNA(ser) + 10 tRNA(thr) + 3 tRNA(trp) + 4 tRNA(tyr) + 12 tRNA(val) | cytosol | - | - | - Closed in the default model.
MAR05171 | 975 ATP + 28 glycyl-tRNA(gly) + 976 H2O + 38 L-alanyl-tRNA(ala) + 23 L-arginyl-tRNA(arg) + 5 L-asparaginyl-tRNA(asn) + 14 L-aspartyl-tRNA(asp) + 6 L-cysteinyl-tRNA(cys) + 7 L-glutaminyl-tRNA(gln) + 15 L-glutamyl-tRNA(glu) + 10 L-histidyl-tRNA(his) + 6 L-isoleucyl-tRNA(ile) + 37 L-leucyl-tRNA(leu) + 14 L-lysyl-tRNA(lys) + 14 L-methionyl-tRNA(met) + 10 L-phenylalanyl-tRNA(phe) + 26 L-prolyl-tRNA(pro) + 25 L-seryl-tRNA(ser) + 10 L-threonyl-tRNA(thr) + 3 L-tryptophanyl-tRNA(trp) + 14 L-tyrosyl-tRNA(tyr) + 20 L-valyl-tRNA(val) => 975 ADP + apocytochrome-C + 1308 H+ + 975 Pi + 38 tRNA(ala) + 23 tRNA(arg) + 5 tRNA(asn) + 14 tRNA(asp) + 6 tRNA(cys) + 7 tRNA(gln) + 15 tRNA(glu) + 28 tRNA(gly) + 10 tRNA(his) + 6 tRNA(ile) + 37 tRNA(leu) + 14 tRNA(lys) + 14 tRNA(met) + 10 tRNA(phe) + 26 tRNA(pro) + 25 tRNA(ser) + 10 tRNA(thr) + 3 tRNA(trp) + 14 tRNA(tyr) + 20 tRNA(val) | cytosol | - | - | - Closed in the default model.
MAR05172 | 1050 ATP + 18 glycyl-tRNA(gly) + 1051 H2O + 22 L-alanyl-tRNA(ala) + 12 L-arginyl-tRNA(arg) + 12 L-asparaginyl-tRNA(asn) + 26 L-aspartyl-tRNA(asp) + 6 L-cysteinyl-tRNA(cys) + 14 L-glutaminyl-tRNA(gln) + 15 L-glutamyl-tRNA(glu) + 9 L-histidyl-tRNA(his) + 12 L-isoleucyl-tRNA(ile) + 39 L-leucyl-tRNA(leu) + 18 L-lysyl-tRNA(lys) + 8 L-methionyl-tRNA(met) + 20 L-phenylalanyl-tRNA(phe) + 15 L-prolyl-tRNA(pro) + 31 L-seryl-tRNA(ser) + 25 L-threonyl-tRNA(thr) + 7 L-tryptophanyl-tRNA(trp) + 13 L-tyrosyl-tRNA(tyr) + 28 L-valyl-tRNA(val) => 1050 ADP + glycogenin + 1389 H+ + 1050 Pi + 22 tRNA(ala) + 12 tRNA(arg) + 12 tRNA(asn) + 26 tRNA(asp) + 6 tRNA(cys) + 14 tRNA(gln) + 15 tRNA(glu) + 18 tRNA(gly) + 9 tRNA(his) + 12 tRNA(ile) + 39 tRNA(leu) + 18 tRNA(lys) + 8 tRNA(met) + 20 tRNA(phe) + 15 tRNA(pro) + 31 tRNA(ser) + 25 tRNA(thr) + 7 tRNA(trp) + 13 tRNA(tyr) + 28 tRNA(val) | cytosol | - | - | 10395894, 10721716, 15489334, 8602861, 8661012 Closed in the default model.
MAR05174 | 1425 ATP + 32 glycyl-tRNA(gly) + 1426 H2O + 34 L-alanyl-tRNA(ala) + 22 L-arginyl-tRNA(arg) + 20 L-asparaginyl-tRNA(asn) + 22 L-aspartyl-tRNA(asp) + 10 L-cysteinyl-tRNA(cys) + 13 L-glutaminyl-tRNA(gln) + 31 L-glutamyl-tRNA(glu) + 16 L-histidyl-tRNA(his) + 25 L-isoleucyl-tRNA(ile) + 38 L-leucyl-tRNA(leu) + 35 L-lysyl-tRNA(lys) + 7 L-methionyl-tRNA(met) + 21 L-phenylalanyl-tRNA(phe) + 20 L-prolyl-tRNA(pro) + 43 L-seryl-tRNA(ser) + 25 L-threonyl-tRNA(thr) + 9 L-tryptophanyl-tRNA(trp) + 17 L-tyrosyl-tRNA(tyr) + 35 L-valyl-tRNA(val) => 1425 ADP + 1904 H+ + LPL + 1425 Pi + 34 tRNA(ala) + 22 tRNA(arg) + 20 tRNA(asn) + 22 tRNA(asp) + 10 tRNA(cys) + 13 tRNA(gln) + 31 tRNA(glu) + 32 tRNA(gly) + 16 tRNA(his) + 25 tRNA(ile) + 38 tRNA(leu) + 35 tRNA(lys) + 7 tRNA(met) + 21 tRNA(phe) + 20 tRNA(pro) + 43 tRNA(ser) + 25 tRNA(thr) + 9 tRNA(trp) + 17 tRNA(tyr) + 35 tRNA(val) | cytosol | - | - | - Closed in the default model.
MAR13078: PROTEIN_BS | 0.6 alanine + 0.377 arginine + 0.2881 asparagine + 0.359 aspartate + 0.145 cysteine + 0.386 glutamate + 0.322 glutamine + 0.538 glycine + 0.143 histidine + 0.324 isoleucine + 0.564 leucine + 0.57 lysine + 0.138 methionine + 0.219 phenylalanine + 0.313 proline + 0.43 serine + 0.386 threonine + 0.044 tryptophan + 0.182 tyrosine + 0.416 valine => [protein] | cytosol | - | - | - Closed in the default model.